Glutamate metabolism in Enterococcus faecalis B1618
Subsystem of AGORA2 Enterococcus faecalis B1618, a genome-scale metabolic model of Enterococcus faecalis B1618, version 2.01. It holds 6 reactions and 6 genes.

1. glutamate racemase, EC 5.1.1.3
   D-Glutamate <=> L-glutamate  (cytosol)
   Genes: 1157346.3.1087.peg
   MetaNetX MNXR31606

2. L-Alanine Transaminase, EC 2.6.1.2
   2-Oxoglutarate + L-alanine <=> L-glutamate + Pyruvate  (cytosol)
   Genes: 1157346.3.1271.peg
   Rhea 19456; KEGG R00258; MetaNetX MNXR95698

3. Glutamine Synthetase, EC 6.3.1.2
   ATP + L-glutamate + Ammonium => ADP + L-glutamine + H+ + phosphate  (cytosol)
   Genes: 1157346.3.2075_18.peg
   Rhea 16172; KEGG R00253; MetaNetX MNXR100024

4. L-Glutamate:NADP+ oxidoreductase (transaminating), EC 1.4.1.13
   2 L-glutamate + NADP+ <=> 2-Oxoglutarate + L-glutamine + H+ + NADPH  (cytosol)
   Genes: (S9A_RS16150 or S9A_RS16050) and unknown gene
   MetaNetX MNXR31609

5. glutamate synthase (NADH2), EC 1.4.1.13
   2-Oxoglutarate + L-glutamine + H+ + NADH => 2 L-glutamate + NAD+  (cytosol)
   Genes: 1157346.3.2363_2.peg
   MetaNetX MNXR31608

6. 1-pyrroline-5-carboxylate dehydrogenase, EC 1.5.1.12
   1-Pyrroline-5-carboxylate + 2 H2O + NAD+ => L-glutamate + H+ + NADH  (cytosol)
   MetaNetX MNXR69619